L_lactis_310 (DriesClose/Validation-PaRMMoSaHN): CDP-diacylglycerol biosynthesis II
Organism: an organism or community that the file does not name
34 reactions and 3 genes.

1. sn-Glycerol-3-phosphate:NAD+ 2-oxidoreductase (rxn00611_c0), EC 1.1.1.8
   H+ + NADH + Glycerone-phosphate => NAD + Glycerol-3-phosphate  (cytosol)
   Genes: MAHDIM_07610

2. sn-Glycerol-3-phosphate:NADP+ 2-oxidoreductase (rxn00612_c0), EC 1.1.1.94
   H+ + NADPH + Glycerone-phosphate => NADP + Glycerol-3-phosphate  (cytosol)
   Genes: MAHDIM_07610

3. Acyl-CoA:2-acyl-sn-glycerol-3-phosphate O-acyltransferase (rxn06141_c0), EC 2.3.1.51
   Acyl-CoA + 2-Acyl-sn-glycerol 3-phosphate => H+ + CoA + 1,2-diacyl-sn-glycerol 3-phosphate  (cytosol)
   Genes: MAHDIM_00875

4. CTP:phosphatidate cytidyltransferase (rxn06043_c0), EC 2.7.7.41
   CTP + 1,2-diacyl-sn-glycerol 3-phosphate <=> PPi + H+ + CDP-diacylglycerol  (cytosol)
   Genes: MAHDIM_12135

5. 1-tetradecanoyl-sn-glycerol 3-phosphate O-acyltransferase (n-C12:0) (rxn08083_c0), EC 2.3.1.51
   H+ + Dodecanoyl-ACP + 1-dodecanoyl-sn-glycerol 3-phosphate => ACP + 1,2-didodecanoyl-sn-glycerol 3-phosphate  (cytosol)
   Genes: MAHDIM_00875

6. 1-tetradecanoyl-sn-glycerol 3-phosphate O-acyltransferase (n-C14:0) (rxn08084_c0), EC 2.3.1.51
   H+ + Myristoyl-ACP + 1-tetradecanoyl-sn-glycerol 3-phosphate <=> ACP + 1,2-ditetradecanoyl-sn-glycerol 3-phosphate  (cytosol)
   Genes: MAHDIM_00875

7. CDP-diacylglycerol synthetase (n-C14:0) (rxn08307_c0), EC 2.7.7.41
   CTP + 1,2-ditetradecanoyl-sn-glycerol 3-phosphate => PPi + H+ + CDP-1,2-ditetradecanoylglycerol  (cytosol)
   Genes: MAHDIM_12135

8. CDP-diacylglycerol synthetase (n-C12:0) (rxn08306_c0), EC 2.7.7.41
   CTP + 1,2-didodecanoyl-sn-glycerol 3-phosphate => PPi + H+ + CDP-1,2-didodecanoylglycerol  (cytosol)
   Genes: MAHDIM_12135

9. 1-tetradec-7-enoyl-sn-glycerol 3-phosphate O-acyltransferase (n-C14:1) (rxn08085_c0), EC 2.3.1.51
   Tetradecenoyl-ACP + 1-tetradec-7-enoyl-sn-glycerol 3-phosphate => ACP + 1,2-ditetradec-7-enoyl-sn-glycerol 3-phosphate  (cytosol)
   Genes: MAHDIM_00875

10. CDP-diacylglycerol synthetase (n-C14:1) (rxn08308_c0), EC 2.7.7.41
   CTP + 1,2-ditetradec-7-enoyl-sn-glycerol 3-phosphate => PPi + H+ + CDP-1,2-ditetradec-7-enoylglycerol  (cytosol)
   Genes: MAHDIM_12135

11. 1-hexadecanoyl-sn-glycerol 3-phosphate O-acyltransferase (n-C16:0) (rxn08086_c0), EC 2.3.1.51
   Palmitoyl-ACP + 1-hexadecanoyl-sn-glycerol 3-phosphate => ACP + 1,2-dihexadecanoyl-sn-glycerol 3-phosphate  (cytosol)
   Genes: MAHDIM_00875

12. CDP-diacylglycerol synthetase (n-C16:0) (rxn08309_c0), EC 2.7.7.41
   CTP + 1,2-dihexadecanoyl-sn-glycerol 3-phosphate => PPi + H+ + CDP-1,2-dihexadecanoylglycerol  (cytosol)
   Genes: MAHDIM_12135

13. 1-hexadec-7-enoyl-sn-glycerol 3-phosphate O-acyltransferase (n-C16:1) (rxn08087_c0), EC 2.3.1.51
   Hexadecenoyl-ACP + 1-hexadec-9-enoyl-sn-glycerol 3-phosphate => ACP + 1,2-dihexadec-9-enoyl-sn-glycerol 3-phosphate  (cytosol)
   Genes: MAHDIM_00875

14. CDP-diacylglycerol synthetase (n-C16:1) (rxn08310_c0), EC 2.7.7.41
   CTP + 1,2-dihexadec-9-enoyl-sn-glycerol 3-phosphate => PPi + H+ + CDP-1,2-dihexadec-9-enoylglycerol  (cytosol)
   Genes: MAHDIM_12135

15. 1-octadecanoyl-sn-glycerol 3-phosphate O-acyltransferase (n-C18:0) (rxn08088_c0), EC 2.3.1.51
   H+ + Octadecanoyl-ACP + 1-octadecanoyl-sn-glycerol 3-phosphate => ACP + 1,2-dioctadecanoyl-sn-glycerol 3-phosphate  (cytosol)
   Genes: MAHDIM_00875

16. CDP-diacylglycerol synthetase (n-C18:0) (rxn08311_c0), EC 2.7.7.41
   CTP + 1,2-dioctadecanoyl-sn-glycerol 3-phosphate => PPi + H+ + CDP-1,2-dioctadecanoylglycerol  (cytosol)
   Genes: MAHDIM_12135

17. 1-octadec-7-enoyl-sn-glycerol 3-phosphate O-acyltransferase (n-C18:1) (rxn08089_c0), EC 2.3.1.51
   Octadecenoyl-ACP + 1-octadec-11-enoyl-sn-glycerol 3-phosphate => ACP + 1,2-dioctadec-11-enoyl-sn-glycerol 3-phosphate  (cytosol)
   Genes: MAHDIM_00875

18. CDP-diacylglycerol synthetase (n-C18:1) (rxn08312_c0), EC 2.7.7.41
   CTP + 1,2-dioctadec-11-enoyl-sn-glycerol 3-phosphate => PPi + H+ + CDP-1,2-dioctadec-11-enoylglycerol  (cytosol)
   Genes: MAHDIM_12135

19. palmitoyl-1-acylglycerol-3-phosphate O-acyltransferase (rxn10211_c0), EC 2.3.1.51
   Palmitoyl-CoA + 1-hexadecanoyl-sn-glycerol 3-phosphate => CoA + 1,2-dihexadecanoyl-sn-glycerol 3-phosphate  (cytosol)
   Genes: MAHDIM_00875

20. myristoyl-1-acylglycerol-3-phosphate O-acyltransferase (rxn10212_c0), EC 2.3.1.51
   H+ + Myristoyl-CoA + 1-tetradecanoyl-sn-glycerol 3-phosphate => CoA + 1,2-ditetradecanoyl-sn-glycerol 3-phosphate  (cytosol)
   Genes: MAHDIM_00875

21. stearoyl-1-acylglycerol-3-phosphate O-acyltransferase (rxn10213_c0), EC 2.3.1.51
   H+ + strcoa + 1-octadecanoyl-sn-glycerol 3-phosphate => CoA + 1,2-dioctadecanoyl-sn-glycerol 3-phosphate  (cytosol)
   Genes: MAHDIM_00875

22. isoheptadecanoyl-1-acylglycerol-3-phosphate O-acyltransferase (rxn10214_c0), EC 2.3.1.51
   fa11coa + 1-isoheptadecanoyl-sn-glycerol 3-phosphate => H+ + CoA + 1,2-diisoheptadecanoyl-sn-glycerol 3-phosphate  (cytosol)
   Genes: MAHDIM_00875

23. isoheptadecanoyl-phosphatidate cytidylyltransferase (rxn10220_c0), EC 2.7.7.41
   CTP + 1,2-diisoheptadecanoyl-sn-glycerol 3-phosphate <=> PPi + H+ + CDP-1,2-diisoheptadecanoylglycerol  (cytosol)
   Genes: MAHDIM_12135

24. anteisoheptadecanoyl-1-acylglycerol-3-phosphate O-acyltransferase (rxn10215_c0), EC 2.3.1.51
   fa12coa + 1-anteisoheptadecanoyl-sn-glycerol 3-phosphate => H+ + CoA + 1,2-dianteisoheptadecanoyl-sn-glycerol 3-phosphate  (cytosol)
   Genes: MAHDIM_00875

25. anteisoheptadecanoyl-phosphatidate cytidylyltransferase (rxn10221_c0), EC 2.7.7.41
   CTP + 1,2-dianteisoheptadecanoyl-sn-glycerol 3-phosphate <=> PPi + H+ + CDP-1,2-dianteisoheptadecanoylglycerol  (cytosol)
   Genes: MAHDIM_12135

26. isotetradecanoyl-1-acylglycerol-3-phosphate O-acyltransferase (rxn10216_c0), EC 2.3.1.51
   fa1coa + 1-isotetradecanoyl-sn-glycerol 3-phosphate => H+ + CoA + 1,2-diisotetradecanoyl-sn-glycerol 3-phosphate  (cytosol)
   Genes: MAHDIM_00875

27. isotetradecanoyl-phosphatidate cytidylyltransferase (rxn10222_c0), EC 2.7.7.41
   CTP + 1,2-diisotetradecanoyl-sn-glycerol 3-phosphate <=> PPi + H+ + CDP-1,2-diisotetradecanoylglycerol  (cytosol)
   Genes: MAHDIM_12135

28. isopentadecanoyl-1-acylglycerol-3-phosphate O-acyltransferase (rxn10217_c0), EC 2.3.1.51
   fa3coa + 1-isopentadecanoyl-sn-glycerol 3-phosphate => H+ + CoA + 1,2-diisopentadecanoyl-sn-glycerol 3-phosphate  (cytosol)
   Genes: MAHDIM_00875

29. isopentadecanoyl-phosphatidate cytidylyltransferase (rxn10223_c0), EC 2.7.7.41
   CTP + 1,2-diisopentadecanoyl-sn-glycerol 3-phosphate <=> PPi + H+ + CDP-1,2-diisopentadecanoylglycerol  (cytosol)
   Genes: MAHDIM_12135

30. anteisopentadecanoyl-1-acylglycerol-3-phosphate O-acyltransferase (rxn10218_c0), EC 2.3.1.51
   fa4coa + 1-anteisopentadecanoyl-sn-glycerol 3-phosphate => H+ + CoA + 1,2-dianteisopentadecanoyl-sn-glycerol 3-phosphate  (cytosol)
   Genes: MAHDIM_00875

31. anteisopentadecanoyl-phosphatidate cytidylyltransferase (rxn10224_c0), EC 2.7.7.41
   CTP + 1,2-dianteisopentadecanoyl-sn-glycerol 3-phosphate <=> PPi + H+ + CDP-1,2-dianteisopentadecanoylglycerol  (cytosol)
   Genes: MAHDIM_12135

32. isohexadecanoyl-1-acylglycerol-3-phosphate O-acyltransferase (rxn10219_c0), EC 2.3.1.51
   fa6coa + 1-isohexadecanoyl-sn-glycerol 3-phosphate => H+ + CoA + 1,2-diisohexadecanoyl-sn-glycerol 3-phosphate  (cytosol)
   Genes: MAHDIM_00875

33. isohexadecanoyl-phosphatidate cytidylyltransferase (rxn10225_c0), EC 2.7.7.41
   CTP + 1,2-diisohexadecanoyl-sn-glycerol 3-phosphate <=> PPi + H+ + CDP-1,2-diisohexadecanoylglycerol  (cytosol)
   Genes: MAHDIM_12135

34. CDP-2-O-(3'-hydroxy)geranyl-3-O-geranyl-sn-glycerol synthase (rxn10457_c0), EC 2.7.7.41
   CTP + 2-O-(3’-hydroxy)geranyl-3-O-geranyl-sn-glycerol => PPi + CDP-2-O-(3’-hydroxy)geranyl-3-O-geranyl-sn-glycerol  (cytosol)
   Genes: MAHDIM_12135